Lysophosphatidylcholine acyltransferase 1 (gene LPCAT1, UniProt Q8NF37, HMDBP07289, locus 5p15.33); also called 1-acylglycerophosphocholine O-acyltransferase, 1-alkylglycerophosphocholine O-acetyltransferase, Acetyl-CoA:lyso-PAF acetyltransferase, Acetyl-CoA:lyso-platelet-activating factor acetyltransferase, Acyltransferase-like 2, LPC acyltransferase 1, LPCAT-1, Lyso-PAF acetyltransferase, LysoPAFAT, LysoPC acyltransferase 1, Phosphonoformate immuno-associated protein 3 (part 10 of 10)

Organism: Homo sapiens

Associated metabolites:
PC(P-18:0/20:4(5Z,8Z,11Z,13E)+=O(15)); PC(P-18:0/20:4(5Z,8Z,11Z,13E)-OH(15S)); PC(P-18:0/20:4(5Z,8Z,11Z,14Z)-OH(16R)); PC(P-18:0/20:4(5Z,8Z,11Z,14Z)-OH(17)); PC(P-18:0/20:4(5Z,8Z,11Z,14Z)-OH(18R)); PC(P-18:0/20:4(5Z,8Z,11Z,14Z)-OH(19S)); PC(P-18:0/20:4(5Z,8Z,11Z,14Z)-OH(20)); PC(P-18:0/20:4(6E,8Z,11Z,13E)-2OH(5S,15S)); PC(P-18:0/20:4(6E,8Z,11Z,14Z)+=O(5)); PC(P-18:0/20:4(6E,8Z,11Z,14Z)-OH(5S)); PC(P-18:0/20:4(6Z,8E,10E,14Z)-2OH(5S,12R)); PC(P-18:0/20:4(7E,9E,11Z,13E)-3OH(5S,6R,15S)); PC(P-18:0/20:4(8Z,11Z,14Z,17Z)-2OH(5S,6R)); PC(P-18:0/20:5(5Z,8Z,10E,14Z,17Z)-OH(12)); PC(P-18:0/20:5(5Z,8Z,11Z,14Z,16E)-OH(18)); PC(P-18:0/20:5(5Z,8Z,11Z,14Z,16E)-OH(18R)); PC(P-18:0/20:5(6E,8Z,11Z,14Z,17Z)-OH(5)); PC(P-18:0/20:5(7Z,9Z,11E,13E,17Z)-3OH(5,6,15)); PC(P-18:0/22:5(4Z,7Z,10Z,13Z,19Z)-O(16,17)); PC(P-18:0/22:6(4Z,7Z,10Z,12E,16Z,19Z)-OH(14)); PC(P-18:0/22:6(4Z,7Z,10Z,13E,15E,19Z)-OH(17)); PC(P-18:0/22:6(4Z,7Z,11E,13Z,15E,19Z)-2OH(10S,17)); PC(P-18:0/22:6(4Z,8Z,10Z,13Z,16Z,19Z)-OH(7)); PC(P-18:0/22:6(5Z,7Z,10Z,13Z,16Z,19Z)-OH(4)); PC(P-18:0/22:6(5Z,8E,10Z,13Z,15E,19Z)-2OH(7S, 17S)); PC(P-18:0/5-iso PGF2VI); PC(P-18:0/6 keto-PGF1alpha); PC(P-18:0/LTE4); PC(P-18:0/PGD1); PC(P-18:0/PGD2); PC(P-18:0/PGE1); PC(P-18:0/PGE2); PC(P-18:0/PGF1alpha); PC(P-18:0/PGF2alpha); PC(P-18:0/PGJ2); PC(P-18:0/TXB2); PC(P-18:1(11Z)/18:1(12Z)-2OH(9,10)); PC(P-18:1(11Z)/18:1(12Z)-O(9S,10R)); PC(P-18:1(11Z)/18:1(9Z)-O(12,13)); PC(P-18:1(11Z)/18:2(10E,12Z)+=O(9)); PC(P-18:1(11Z)/18:2(9Z,11E)+=O(13)); PC(P-18:1(11Z)/18:3(10,12,15)-OH(9)); PC(P-18:1(11Z)/18:3(9,11,15)-OH(13)); PC(P-18:1(11Z)/20:3(5Z,11Z,14Z)-O(8,9)); PC(P-18:1(11Z)/20:3(5Z,8Z,11Z)-O(14R,15S)); PC(P-18:1(11Z)/20:3(5Z,8Z,14Z)-O(11S,12R)); PC(P-18:1(11Z)/20:3(6,8,11)-OH(5)); PC(P-18:1(11Z)/20:3(8Z,11Z,14Z)-2OH(5,6)); PC(P-18:1(11Z)/20:3(8Z,11Z,14Z)-O(5,6)); PC(P-18:1(11Z)/20:4(5E,8Z,12Z,14Z)-OH(11R)); PC(P-18:1(11Z)/20:4(5Z,7E,11Z,14Z)-OH(9)); PC(P-18:1(11Z)/20:4(5Z,8Z,10E,14Z)-OH(12S)); PC(P-18:1(11Z)/20:4(5Z,8Z,11Z,13E)+=O(15)); PC(P-18:1(11Z)/20:4(5Z,8Z,11Z,13E)-OH(15S)); PC(P-18:1(11Z)/20:4(5Z,8Z,11Z,14Z)-OH(16R)); PC(P-18:1(11Z)/20:4(5Z,8Z,11Z,14Z)-OH(17)); PC(P-18:1(11Z)/20:4(5Z,8Z,11Z,14Z)-OH(18R)); PC(P-18:1(11Z)/20:4(5Z,8Z,11Z,14Z)-OH(19S)); PC(P-18:1(11Z)/20:4(5Z,8Z,11Z,14Z)-OH(20)); PC(P-18:1(11Z)/20:4(6E,8Z,11Z,13E)-2OH(5S,15S)); PC(P-18:1(11Z)/20:4(6E,8Z,11Z,14Z)+=O(5)); PC(P-18:1(11Z)/20:4(6E,8Z,11Z,14Z)-OH(5S)); PC(P-18:1(11Z)/20:4(6Z,8E,10E,14Z)-2OH(5S,12R)); PC(P-18:1(11Z)/20:4(7E,9E,11Z,13E)-3OH(5S,6R,15S)); PC(P-18:1(11Z)/20:4(8Z,11Z,14Z,17Z)-2OH(5S,6R)); PC(P-18:1(11Z)/20:5(5Z,8Z,10E,14Z,17Z)-OH(12)); PC(P-18:1(11Z)/20:5(5Z,8Z,11Z,14Z,16E)-OH(18)); PC(P-18:1(11Z)/20:5(5Z,8Z,11Z,14Z,16E)-OH(18R)); PC(P-18:1(11Z)/20:5(6E,8Z,11Z,14Z,17Z)-OH(5)); PC(P-18:1(11Z)/20:5(7Z,9Z,11E,13E,17Z)-3OH(5,6,15)); PC(P-18:1(11Z)/22:5(4Z,7Z,10Z,13Z,19Z)-O(16,17)); PC(P-18:1(11Z)/22:6(4Z,7Z,10Z,12E,16Z,19Z)-OH(14)); PC(P-18:1(11Z)/22:6(4Z,7Z,10Z,13E,15E,19Z)-OH(17)); PC(P-18:1(11Z)/22:6(4Z,7Z,11E,13Z,15E,19Z)-2OH(10S,17)); PC(P-18:1(11Z)/22:6(4Z,8Z,10Z,13Z,16Z,19Z)-OH(7)); PC(P-18:1(11Z)/22:6(5Z,7Z,10Z,13Z,16Z,19Z)-OH(4)); PC(P-18:1(11Z)/22:6(5Z,8E,10Z,13Z,15E,19Z)-2OH(7S, 17S)); PC(P-18:1(11Z)/5-iso PGF2VI); PC(P-18:1(11Z)/6 keto-PGF1alpha); PC(P-18:1(11Z)/LTE4); PC(P-18:1(11Z)/PGD1); PC(P-18:1(11Z)/PGD2); PC(P-18:1(11Z)/PGE1); PC(P-18:1(11Z)/PGE2); PC(P-18:1(11Z)/PGF1alpha); PC(P-18:1(11Z)/PGF2alpha); PC(P-18:1(11Z)/PGJ2); PC(P-18:1(11Z)/TXB2); PC(P-18:1(9Z)/18:1(12Z)-2OH(9,10)); PC(P-18:1(9Z)/18:1(12Z)-O(9S,10R)); PC(P-18:1(9Z)/18:1(9Z)-O(12,13)); PC(P-18:1(9Z)/18:2(10E,12Z)+=O(9)); PC(P-18:1(9Z)/18:2(9Z,11E)+=O(13)); PC(P-18:1(9Z)/18:3(10,12,15)-OH(9)); PC(P-18:1(9Z)/18:3(9,11,15)-OH(13)); PC(P-18:1(9Z)/20:3(5Z,11Z,14Z)-O(8,9)); PC(P-18:1(9Z)/20:3(5Z,8Z,11Z)-O(14R,15S)); PC(P-18:1(9Z)/20:3(5Z,8Z,14Z)-O(11S,12R)); PC(P-18:1(9Z)/20:3(6,8,11)-OH(5)); PC(P-18:1(9Z)/20:3(8Z,11Z,14Z)-2OH(5,6)); PC(P-18:1(9Z)/20:3(8Z,11Z,14Z)-O(5,6)); PC(P-18:1(9Z)/20:4(5E,8Z,12Z,14Z)-OH(11R)); PC(P-18:1(9Z)/20:4(5Z,7E,11Z,14Z)-OH(9)); PC(P-18:1(9Z)/20:4(5Z,8Z,10E,14Z)-OH(12S)); PC(P-18:1(9Z)/20:4(5Z,8Z,11Z,13E)+=O(15)); PC(P-18:1(9Z)/20:4(5Z,8Z,11Z,13E)-OH(15S)); PC(P-18:1(9Z)/20:4(5Z,8Z,11Z,14Z)-OH(16R)); PC(P-18:1(9Z)/20:4(5Z,8Z,11Z,14Z)-OH(17)); PC(P-18:1(9Z)/20:4(5Z,8Z,11Z,14Z)-OH(18R)); PC(P-18:1(9Z)/20:4(5Z,8Z,11Z,14Z)-OH(19S)); PC(P-18:1(9Z)/20:4(5Z,8Z,11Z,14Z)-OH(20)); PC(P-18:1(9Z)/20:4(6E,8Z,11Z,13E)-2OH(5S,15S)); PC(P-18:1(9Z)/20:4(6E,8Z,11Z,14Z)+=O(5)); PC(P-18:1(9Z)/20:4(6E,8Z,11Z,14Z)-OH(5S)); PC(P-18:1(9Z)/20:4(6Z,8E,10E,14Z)-2OH(5S,12R)); PC(P-18:1(9Z)/20:4(7E,9E,11Z,13E)-3OH(5S,6R,15S)); PC(P-18:1(9Z)/20:4(8Z,11Z,14Z,17Z)-2OH(5S,6R)); PC(P-18:1(9Z)/20:5(5Z,8Z,10E,14Z,17Z)-OH(12)); PC(P-18:1(9Z)/20:5(5Z,8Z,11Z,14Z,16E)-OH(18)); PC(P-18:1(9Z)/20:5(5Z,8Z,11Z,14Z,16E)-OH(18R)); PC(P-18:1(9Z)/20:5(6E,8Z,11Z,14Z,17Z)-OH(5)); PC(P-18:1(9Z)/20:5(7Z,9Z,11E,13E,17Z)-3OH(5,6,15)); PC(P-18:1(9Z)/22:5(4Z,7Z,10Z,13Z,19Z)-O(16,17)); PC(P-18:1(9Z)/22:6(4Z,7Z,10Z,12E,16Z,19Z)-OH(14)); PC(P-18:1(9Z)/22:6(4Z,7Z,10Z,13E,15E,19Z)-OH(17)); PC(P-18:1(9Z)/22:6(4Z,7Z,11E,13Z,15E,19Z)-2OH(10S,17)); PC(P-18:1(9Z)/22:6(4Z,8Z,10Z,13Z,16Z,19Z)-OH(7)); PC(P-18:1(9Z)/22:6(5Z,7Z,10Z,13Z,16Z,19Z)-OH(4)); PC(P-18:1(9Z)/22:6(5Z,8E,10Z,13Z,15E,19Z)-2OH(7S, 17S)); PC(P-18:1(9Z)/5-iso PGF2VI); PC(P-18:1(9Z)/6 keto-PGF1alpha); PC(P-18:1(9Z)/LTE4); PC(P-18:1(9Z)/PGD1); PC(P-18:1(9Z)/PGD2); PC(P-18:1(9Z)/PGE1); PC(P-18:1(9Z)/PGE2); PC(P-18:1(9Z)/PGF1alpha); PC(P-18:1(9Z)/PGF2alpha); PC(P-18:1(9Z)/PGJ2); PC(P-18:1(9Z)/TXB2); PC(PGD1/14:0); PC(PGD1/14:1(9Z)); PC(PGD1/16:0); PC(PGD1/16:1(9Z)); PC(PGD1/17:0); PC(PGD1/18:0); PC(PGD1/18:1(11Z)); PC(PGD1/18:1(9Z)); PC(PGD1/18:2(9Z,12Z)); PC(PGD1/18:3(6Z,9Z,12Z)); PC(PGD1/18:3(9Z,12Z,15Z)); PC(PGD1/18:4(6Z,9Z,12Z,15Z)); PC(PGD1/20:0); PC(PGD1/20:1(11Z)); PC(PGD1/20:2(11Z,14Z)); PC(PGD1/20:3(5Z,8Z,11Z)); PC(PGD1/20:3(8Z,11Z,14Z)); PC(PGD1/20:4(5Z,8Z,11Z,14Z)); PC(PGD1/20:4(8Z,11Z,14Z,17Z)); PC(PGD1/20:5(5Z,8Z,11Z,14Z,17Z)); PC(PGD1/22:0); PC(PGD1/22:1(13Z)); PC(PGD1/22:2(13Z,16Z)); PC(PGD1/22:3(10Z,13Z,16Z)); PC(PGD1/22:4(7Z,10Z,13Z,16Z)); PC(PGD1/22:5(4Z,7Z,10Z,13Z,16Z)); PC(PGD1/22:5(7Z,10Z,13Z,16Z,19Z)); PC(PGD1/22:6(4Z,7Z,10Z,13Z,16Z,19Z)); PC(PGD1/24:0); PC(PGD1/24:1(15Z)); PC(PGD1/2:0); PC(PGD1/DiMe(11,3)); PC(PGD1/DiMe(11,5)); PC(PGD1/DiMe(13,5)); PC(PGD1/DiMe(9,3)); PC(PGD1/DiMe(9,5)); PC(PGD1/P-16:0); PC(PGD1/P-18:0); PC(PGD1/P-18:1(11Z)); PC(PGD1/P-18:1(9Z)); PC(PGD2/14:0); PC(PGD2/14:1(9Z)); PC(PGD2/15:0); PC(PGD2/16:0); PC(PGD2/16:1(9Z)); PC(PGD2/17:0); PC(PGD2/18:0); PC(PGD2/18:1(11Z)); PC(PGD2/18:1(9Z)); PC(PGD2/18:2(9Z,12Z)); PC(PGD2/18:3(6Z,9Z,12Z)); PC(PGD2/18:3(9Z,12Z,15Z)); PC(PGD2/18:4(6Z,9Z,12Z,15Z)); PC(PGD2/20:0); PC(PGD2/20:1(11Z)); PC(PGD2/20:2(11Z,14Z)); PC(PGD2/20:3(5Z,8Z,11Z)); PC(PGD2/20:3(8Z,11Z,14Z)); PC(PGD2/20:4(5Z,8Z,11Z,14Z)); PC(PGD2/20:4(8Z,11Z,14Z,17Z)); PC(PGD2/20:5(5Z,8Z,11Z,14Z,17Z)); PC(PGD2/22:0); PC(PGD2/22:1(13Z)); PC(PGD2/22:2(13Z,16Z)); PC(PGD2/22:3(10Z,13Z,16Z)); PC(PGD2/22:4(7Z,10Z,13Z,16Z)); PC(PGD2/22:5(4Z,7Z,10Z,13Z,16Z)); PC(PGD2/22:5(7Z,10Z,13Z,16Z,19Z)); PC(PGD2/22:6(4Z,7Z,10Z,13Z,16Z,19Z)); PC(PGD2/24:0); PC(PGD2/24:1(15Z)); PC(PGD2/2:0); PC(PGD2/DiMe(11,3)); PC(PGD2/DiMe(11,5)); PC(PGD2/DiMe(13,5)); PC(PGD2/DiMe(9,3)); PC(PGD2/DiMe(9,5)); PC(PGD2/P-16:0); PC(PGD2/P-18:0); PC(PGD2/P-18:1(11Z)); PC(PGD2/P-18:1(9Z)); PC(PGE1/14:0); PC(PGE1/14:1(9Z)); PC(PGE1/15:0); PC(PGE1/16:0); PC(PGE1/16:1(9Z)); PC(PGE1/17:0); PC(PGE1/18:0); PC(PGE1/18:1(11Z)); PC(PGE1/18:1(9Z)); PC(PGE1/18:2(9Z,12Z)); PC(PGE1/18:3(6Z,9Z,12Z)); PC(PGE1/18:3(9Z,12Z,15Z)); PC(PGE1/18:4(6Z,9Z,12Z,15Z)); PC(PGE1/20:0); PC(PGE1/20:1(11Z)); PC(PGE1/20:2(11Z,14Z)); PC(PGE1/20:3(5Z,8Z,11Z)); PC(PGE1/20:3(8Z,11Z,14Z)); PC(PGE1/20:4(5Z,8Z,11Z,14Z)); PC(PGE1/20:4(8Z,11Z,14Z,17Z)); PC(PGE1/20:5(5Z,8Z,11Z,14Z,17Z)); PC(PGE1/22:0); PC(PGE1/22:1(13Z)); PC(PGE1/22:2(13Z,16Z)); PC(PGE1/22:3(10Z,13Z,16Z)); PC(PGE1/22:4(7Z,10Z,13Z,16Z)); PC(PGE1/22:5(4Z,7Z,10Z,13Z,16Z)); PC(PGE1/22:5(7Z,10Z,13Z,16Z,19Z)); PC(PGE1/22:6(4Z,7Z,10Z,13Z,16Z,19Z)); PC(PGE1/24:0); PC(PGE1/24:1(15Z)); PC(PGE1/2:0); PC(PGE1/DiMe(11,3)); PC(PGE1/DiMe(11,5)); PC(PGE1/DiMe(13,5)); PC(PGE1/DiMe(9,3)); PC(PGE1/DiMe(9,5)); PC(PGE1/P-16:0); PC(PGE1/P-18:0); PC(PGE1/P-18:1(11Z)); PC(PGE1/P-18:1(9Z)); PC(PGE2/14:0); PC(PGE2/14:1(9Z)); PC(PGE2/15:0); PC(PGE2/16:0); PC(PGE2/16:1(9Z)); PC(PGE2/17:0); PC(PGE2/18:0); PC(PGE2/18:1(11Z)); PC(PGE2/18:1(9Z)); PC(PGE2/18:2(9Z,12Z)); PC(PGE2/18:3(6Z,9Z,12Z)); PC(PGE2/18:3(9Z,12Z,15Z)); PC(PGE2/18:4(6Z,9Z,12Z,15Z)); PC(PGE2/20:0); PC(PGE2/20:1(11Z)); PC(PGE2/20:2(11Z,14Z)); PC(PGE2/20:3(5Z,8Z,11Z)); PC(PGE2/20:3(8Z,11Z,14Z)); PC(PGE2/20:4(5Z,8Z,11Z,14Z)); PC(PGE2/20:4(8Z,11Z,14Z,17Z)); PC(PGE2/20:5(5Z,8Z,11Z,14Z,17Z)); PC(PGE2/22:0); PC(PGE2/22:1(13Z)); PC(PGE2/22:2(13Z,16Z)); PC(PGE2/22:3(10Z,13Z,16Z)); PC(PGE2/22:4(7Z,10Z,13Z,16Z)); PC(PGE2/22:5(4Z,7Z,10Z,13Z,16Z)); PC(PGE2/22:5(7Z,10Z,13Z,16Z,19Z)); PC(PGE2/22:6(4Z,7Z,10Z,13Z,16Z,19Z)); PC(PGE2/24:0); PC(PGE2/24:1(15Z)); PC(PGE2/2:0); PC(PGE2/DiMe(11,3)); PC(PGE2/DiMe(11,5)); PC(PGE2/DiMe(13,5)); PC(PGE2/DiMe(9,3)); PC(PGE2/DiMe(9,5)); PC(PGE2/P-16:0); PC(PGE2/P-18:0); PC(PGE2/P-18:1(11Z)); PC(PGE2/P-18:1(9Z)); PC(PGF1alpha/14:0); PC(PGF1alpha/14:1(9Z)); PC(PGF1alpha/15:0); PC(PGF1alpha/16:0); PC(PGF1alpha/16:1(9Z)); PC(PGF1alpha/17:0); PC(PGF1alpha/18:0); PC(PGF1alpha/18:1(11Z)); PC(PGF1alpha/18:1(9Z)); PC(PGF1alpha/18:2(9Z,12Z)); PC(PGF1alpha/18:3(6Z,9Z,12Z)); PC(PGF1alpha/18:3(9Z,12Z,15Z)); PC(PGF1alpha/18:4(6Z,9Z,12Z,15Z)); PC(PGF1alpha/20:0); PC(PGF1alpha/20:1(11Z)); PC(PGF1alpha/20:2(11Z,14Z)); PC(PGF1alpha/20:3(5Z,8Z,11Z)); PC(PGF1alpha/20:3(8Z,11Z,14Z)); PC(PGF1alpha/20:4(5Z,8Z,11Z,14Z)); PC(PGF1alpha/20:4(8Z,11Z,14Z,17Z)); PC(PGF1alpha/20:5(5Z,8Z,11Z,14Z,17Z)); PC(PGF1alpha/22:0); PC(PGF1alpha/22:1(13Z)); PC(PGF1alpha/22:2(13Z,16Z)); PC(PGF1alpha/22:3(10Z,13Z,16Z)); PC(PGF1alpha/22:4(7Z,10Z,13Z,16Z)); PC(PGF1alpha/22:5(4Z,7Z,10Z,13Z,16Z)); PC(PGF1alpha/22:5(7Z,10Z,13Z,16Z,19Z)); PC(PGF1alpha/22:6(4Z,7Z,10Z,13Z,16Z,19Z)); PC(PGF1alpha/24:0); PC(PGF1alpha/24:1(15Z)); PC(PGF1alpha/2:0); PC(PGF1alpha/DiMe(11,3)); PC(PGF1alpha/DiMe(11,5)); PC(PGF1alpha/DiMe(13,5)); PC(PGF1alpha/DiMe(9,3)); PC(PGF1alpha/DiMe(9,5)); PC(PGF1alpha/P-16:0); PC(PGF1alpha/P-18:0); PC(PGF1alpha/P-18:1(11Z)); PC(PGF1alpha/P-18:1(9Z)); PC(PGF2alpha/14:0); PC(PGF2alpha/14:1(9Z)); PC(PGF2alpha/15:0); PC(PGF2alpha/16:0); PC(PGF2alpha/16:1(9Z)); PC(PGF2alpha/17:0); PC(PGF2alpha/18:0); PC(PGF2alpha/18:1(11Z)); PC(PGF2alpha/18:1(9Z)); PC(PGF2alpha/18:2(9Z,12Z)); PC(PGF2alpha/18:3(6Z,9Z,12Z)); PC(PGF2alpha/18:3(9Z,12Z,15Z)); PC(PGF2alpha/18:4(6Z,9Z,12Z,15Z)); PC(PGF2alpha/20:0); PC(PGF2alpha/20:1(11Z)); PC(PGF2alpha/20:2(11Z,14Z)); PC(PGF2alpha/20:3(5Z,8Z,11Z)); PC(PGF2alpha/20:3(8Z,11Z,14Z)); PC(PGF2alpha/20:4(5Z,8Z,11Z,14Z)); PC(PGF2alpha/20:4(8Z,11Z,14Z,17Z)); PC(PGF2alpha/20:5(5Z,8Z,11Z,14Z,17Z)); PC(PGF2alpha/22:0); PC(PGF2alpha/22:1(13Z)); PC(PGF2alpha/22:2(13Z,16Z)); PC(PGF2alpha/22:3(10Z,13Z,16Z)); PC(PGF2alpha/22:4(7Z,10Z,13Z,16Z)); PC(PGF2alpha/22:5(4Z,7Z,10Z,13Z,16Z)); PC(PGF2alpha/22:5(7Z,10Z,13Z,16Z,19Z)); PC(PGF2alpha/22:6(4Z,7Z,10Z,13Z,16Z,19Z)); PC(PGF2alpha/24:0); PC(PGF2alpha/24:1(15Z)); PC(PGF2alpha/2:0); PC(PGF2alpha/DiMe(11,3)); PC(PGF2alpha/DiMe(11,5)); PC(PGF2alpha/DiMe(13,5)); PC(PGF2alpha/DiMe(9,3)); PC(PGF2alpha/DiMe(9,5)); PC(PGF2alpha/P-16:0); PC(PGF2alpha/P-18:0); PC(PGF2alpha/P-18:1(11Z)); PC(PGF2alpha/P-18:1(9Z)); PC(PGJ2/14:0); PC(PGJ2/14:1(9Z)); PC(PGJ2/15:0); PC(PGJ2/16:0); PC(PGJ2/16:1(9Z)); PC(PGJ2/17:0); PC(PGJ2/18:0); PC(PGJ2/18:1(11Z)); PC(PGJ2/18:1(9Z)); PC(PGJ2/18:2(9Z,12Z)); PC(PGJ2/18:3(6Z,9Z,12Z)); PC(PGJ2/18:3(9Z,12Z,15Z)); PC(PGJ2/18:4(6Z,9Z,12Z,15Z)); PC(PGJ2/20:0); PC(PGJ2/20:1(11Z)); PC(PGJ2/20:2(11Z,14Z)); PC(PGJ2/20:3(5Z,8Z,11Z)); PC(PGJ2/20:3(8Z,11Z,14Z)); PC(PGJ2/20:4(5Z,8Z,11Z,14Z)); PC(PGJ2/20:4(8Z,11Z,14Z,17Z)); PC(PGJ2/20:5(5Z,8Z,11Z,14Z,17Z)); PC(PGJ2/22:0); PC(PGJ2/22:1(13Z)); PC(PGJ2/22:2(13Z,16Z)); PC(PGJ2/22:3(10Z,13Z,16Z)); PC(PGJ2/22:4(7Z,10Z,13Z,16Z)); PC(PGJ2/22:5(4Z,7Z,10Z,13Z,16Z)); PC(PGJ2/22:5(7Z,10Z,13Z,16Z,19Z)); PC(PGJ2/22:6(4Z,7Z,10Z,13Z,16Z,19Z)); PC(PGJ2/24:0); PC(PGJ2/24:1(15Z)); PC(PGJ2/2:0); PC(PGJ2/DiMe(11,3)); PC(PGJ2/DiMe(11,5)); PC(PGJ2/DiMe(13,5)); PC(PGJ2/DiMe(9,3)); PC(PGJ2/DiMe(9,5)); PC(PGJ2/P-16:0); PC(PGJ2/P-18:0); PC(PGJ2/P-18:1(11Z)); PC(PGJ2/P-18:1(9Z)); PC(TXB2/14:0); PC(TXB2/14:1(9Z)); PC(TXB2/15:0); PC(TXB2/16:0); PC(TXB2/16:1(9Z)); PC(TXB2/17:0); PC(TXB2/18:0); PC(TXB2/18:1(11Z)); PC(TXB2/18:1(9Z)); PC(TXB2/18:2(9Z,12Z)); PC(TXB2/18:3(6Z,9Z,12Z)); PC(TXB2/18:3(9Z,12Z,15Z)); PC(TXB2/18:4(6Z,9Z,12Z,15Z)); PC(TXB2/20:0); PC(TXB2/20:1(11Z)); PC(TXB2/20:2(11Z,14Z)); PC(TXB2/20:3(5Z,8Z,11Z)); PC(TXB2/20:3(8Z,11Z,14Z)); PC(TXB2/20:4(5Z,8Z,11Z,14Z)); PC(TXB2/20:4(8Z,11Z,14Z,17Z)); PC(TXB2/20:5(5Z,8Z,11Z,14Z,17Z)); PC(TXB2/22:0); PC(TXB2/22:1(13Z)); PC(TXB2/22:2(13Z,16Z)); PC(TXB2/22:3(10Z,13Z,16Z)); PC(TXB2/22:4(7Z,10Z,13Z,16Z)); PC(TXB2/22:5(4Z,7Z,10Z,13Z,16Z)); PC(TXB2/22:5(7Z,10Z,13Z,16Z,19Z)); PC(TXB2/22:6(4Z,7Z,10Z,13Z,16Z,19Z)); PC(TXB2/24:0); PC(TXB2/24:1(15Z)); PC(TXB2/2:0); PC(TXB2/DiMe(11,3)); PC(TXB2/DiMe(11,5)); PC(TXB2/DiMe(13,5)); PC(TXB2/DiMe(9,3)); PC(TXB2/DiMe(9,5)); PC(TXB2/P-16:0); PC(TXB2/P-18:0); PC(TXB2/P-18:1(11Z)); PC(TXB2/P-18:1(9Z))

Pathways:
Ether lipid metabolism (map00565); Glycerophospholipid metabolism (map00564); phospholipid metabolism

Gene Ontology:
Biological process: triglyceride biosynthetic process; negative regulation of phosphatidylcholine biosynthetic process; surfactant homeostasis; phosphatidylcholine acyl-chain remodeling; positive regulation of protein catabolic process; phosphatidylglycerol acyl-chain remodeling; retina development in camera-type eye; phosphatidic acid biosynthetic process
Cellular component: endoplasmic reticulum membrane; integral to membrane; Golgi membrane; Golgi apparatus
Function: cation binding; metal ion binding; binding; catalytic activity; transferase activity; transferase activity, transferring acyl groups; transferase activity, transferring acyl groups other than amino-acyl groups; acyltransferase activity; calcium ion binding; ion binding
Molecular function: 1-acylglycerophosphocholine O-acyltransferase activity; 1-alkylglycerophosphocholine O-acetyltransferase activity; calcium ion binding
Process: metabolic process

References:
PMID 14702039, PMID 15489334, PMID 17974005, PMID 12693554, PMID 16704971, PMID 16864775